# Metabolic pathways - Mycobacterium marinum E11 (part 6 of 9)
KEGG pathway mmae01100
Organism: Mycobacterium marinum E11 (Prokaryotes > Bacteria > Actinomycetota > Mycobacterium)
The steps and any description are KEGG's general ones. This genome's genes are matched to them by orthology.
Only part of this genome's gene assignments is listed here.

Further reactions
- 4-Hydroxy-2-oxopentanoate <=> Pyruvate + Acetaldehyde. Acetaldehyde + Pyruvate <=> 4-Hydroxy-2-oxopentanoate (R00750, EC 4.1.3.39). Catalysed by 4-hydroxy 2-oxovalerate aldolase: MMARE11_14060, MMARE11_48310.
- Acetaldehyde <=> Acetyl-CoA. Acetaldehyde + CoA + NAD+ <=> Acetyl-CoA + NADH + H+ (R00228, EC 1.2.1.10). Catalysed by acetaldehyde dehydrogenase / alcohol dehydrogenase: MMARE11_39200; acetaldehyde dehydrogenase: mhpF (MMARE11_14050), mhpF_1 (MMARE11_48320).
- OPC8-CoA <=> trans-2-Enoyl-OPC8-CoA. OPC8-CoA + FAD <=> trans-2-Enoyl-OPC8-CoA + FADH2 (R07888, EC 1.3.3.6). Catalysed by acyl-CoA oxidase: MMARE11_35380.
- 3-Oxo-OPC8-CoA <=> OPC6-CoA. OPC6-CoA + Acetyl-CoA <=> CoA + 3-Oxo-OPC8-CoA (R07891, EC 2.3.1.16). Catalysed by acetyl-CoA acyltransferase: fadA5, fadA6_1, ltp1_1, fadA6_4, ltp1, fadA6_3, fadA6_2.
- OPC6-CoA <=> trans-2-Enoyl-OPC6-CoA. OPC6-CoA + FAD <=> trans-2-Enoyl-OPC6-CoA + FADH2 (R07892, EC 1.3.3.6). Catalysed by acyl-CoA oxidase: MMARE11_35380.
- 3-Oxo-OPC6-CoA <=> OPC4-CoA. OPC4-CoA + Acetyl-CoA <=> CoA + 3-Oxo-OPC6-CoA (R07895, EC 2.3.1.16). Catalysed by acetyl-CoA acyltransferase: fadA5, fadA6_1, ltp1_1, fadA6_4, ltp1, fadA6_3, fadA6_2.
- OPC4-CoA <=> trans-2-Enoyl-OPC4-CoA. OPC4-CoA + FAD <=> trans-2-Enoyl-OPC4-CoA + FADH2 (R07896, EC 1.3.3.6). Catalysed by acyl-CoA oxidase: MMARE11_35380.
- 3-Oxo-OPC4-CoA <=> (+)-7-Isojasmonic acid CoA. (+)-7-Isojasmonic acid CoA + Acetyl-CoA <=> CoA + 3-Oxo-OPC4-CoA (R07899, EC 2.3.1.16). Catalysed by acetyl-CoA acyltransferase: fadA5, fadA6_1, ltp1_1, fadA6_4, ltp1, fadA6_3, fadA6_2.
- (2S)-Ethylmalonyl-CoA <=> (2R)-Ethylmalonyl-CoA (R09979, EC 5.1.99.1). Catalysed by methylmalonyl-CoA/ethylmalonyl-CoA epimerase: gloA_1.
- 2-Oxoglutarate <=> L-Glutamate. L-Glutamate + NADP+ + H2O <=> 2-Oxoglutarate + Ammonia + NADPH + H+ (R00248, EC 1.4.1.13). Catalysed by glutamate synthase (NADPH) large chain: gltB (MMARE11_52370); glutamate synthase (NADPH) small chain: gltD (MMARE11_52360).
- D-Erythrose 4-phosphate + Glycerone phosphate <=> Sedoheptulose 1,7-bisphosphate. Sedoheptulose 1,7-bisphosphate <=> Glycerone phosphate + D-Erythrose 4-phosphate (R01829, EC 4.1.2.13). Catalysed by fructose-bisphosphate aldolase, class II: fba.
- S-Adenosylmethioninamine <=> 5'-Methylthioadenosine. S-Adenosylmethioninamine + Putrescine <=> 5'-Methylthioadenosine + Spermidine (R01920, EC 2.5.1.16). Catalysed by spermidine synthase: speE (MMARE11_20450).
- 5'-Methylthioadenosine <=> 5-Methylthio-D-ribose. 5'-Methylthioadenosine + H2O <=> Adenine + 5-Methylthio-D-ribose (R01401, EC 3.2.2.9). Catalysed by adenosylhomocysteine nucleosidase: mtn (MMARE11_02350).
- 5'-Methylthioadenosine <=> S-Methyl-5-thio-D-ribose 1-phosphate. 5'-Methylthioadenosine + Orthophosphate <=> Adenine + S-Methyl-5-thio-D-ribose 1-phosphate (R01402, EC 2.4.2.28). Catalysed by 5'-methylthioadenosine phosphorylase: pnp (MMARE11_08310); purine-nucleoside/S-methyl-5'-thioadenosine phosphorylase / adenosine deaminase: yfiH.
- Cobalt-sirohydrochlorin <=> Cobalt-factor III. Cobalt-sirohydrochlorin + S-Adenosyl-L-methionine <=> Cobalt-factor III + S-Adenosyl-L-homocysteine (R05808, EC 2.1.1.151). Catalysed by precorrin-2 C20-methyltransferase / precorrin-3B C17-methyltransferase: cobI.
- Cobalt-precorrin 4 <=> Cobalt-precorrin 5A. Cobalt-precorrin 4 + S-Adenosyl-L-methionine <=> Cobalt-precorrin 5A + S-Adenosyl-L-homocysteine (R05810, EC 2.1.1.271). Catalysed by precorrin-4/cobalt-precorrin-4 C11-methyltransferase: cobM.
- Cobalt-precorrin 6 <=> Cobalt-dihydro-precorrin 6. Cobalt-precorrin 6 + NADH + H+ <=> Cobalt-dihydro-precorrin 6 + NAD+ (R05812, EC 1.3.1.106). Catalysed by precorrin-6A/cobalt-precorrin-6A reductase: cobK.
- Cobalt-dihydro-precorrin 6 <=> Cobalt-precorrin 7. Cobalt-dihydro-precorrin 6 + S-Adenosyl-L-methionine <=> Cobalt-precorrin 7 + S-Adenosyl-L-homocysteine + CO2 (R07774, EC 2.1.1.196). Catalysed by precorrin-6B C5,15-methyltransferase / cobalt-precorrin-6B C5,C15-methyltransferase: cobL.
- Cobalt-precorrin 7 <=> Cobalt-precorrin 8. Cobalt-precorrin 7 + S-Adenosyl-L-methionine <=> Cobalt-precorrin 8 + S-Adenosyl-L-homocysteine (R07775, EC 2.1.1.289). Catalysed by precorrin-6B C5,15-methyltransferase / cobalt-precorrin-6B C5,C15-methyltransferase: cobL.
- Cobalt-precorrin 8 <=> Cobyrinate (R05814, EC 5.4.99.60). Catalysed by precorrin-8X/cobalt-precorrin-8 methylmutase: cobH.
- Cobyrinate <=> Cob(II)yrinate a,c diamide. Cobyrinate + 2 L-Glutamine + 2 ATP + 2 H2O <=> Cob(II)yrinate a,c diamide + 2 L-Glutamate + 2 ADP + 2 Orthophosphate (R05815, EC 6.3.5.11). Catalysed by cobyrinic acid a,c-diamide synthase: cobB.
- 2,3-Dimethyl-5-phytylquinol <=> gamma-Tocopherol (R07502, EC 5.5.1.24). Catalysed by tocopherol cyclase: MMARE11_33380.
- 2-Methyl-6-phytylquinol <=> delta-Tocopherol (R07503, EC 5.5.1.24). Catalysed by tocopherol cyclase: MMARE11_33380.
- 6-Geranylgeranyl-2,3-dimethylbenzene-1,4-diol <=> gamma-Tocotrienol. gamma-Tocotrienol <=> 6-Geranylgeranyl-2,3-dimethylbenzene-1,4-diol (R10624, EC 5.5.1.24). Catalysed by tocopherol cyclase: MMARE11_33380.
- 6-Geranylgeranyl-2-methylbenzene-1,4-diol <=> delta-Tocotrienol. delta-Tocotrienol <=> 6-Geranylgeranyl-2-methylbenzene-1,4-diol (R10623, EC 5.5.1.24). Catalysed by tocopherol cyclase: MMARE11_33380.
- 5-Aminopentanoate <=> 5-Oxopentanoate. 5-Aminopentanoate + 2-Oxoglutarate <=> 5-Oxopentanoate + L-Glutamate (R02274, EC 2.6.1.48). Catalysed by 4-aminobutyrate aminotransferase / (S)-3-amino-2-methylpropionate transaminase / 5-aminovalerate transaminase: gabT.
- 5-Oxopentanoate <=> Glutarate. 5-Oxopentanoate + NAD+ + H2O <=> Glutarate + NADH + H+ (R02401, EC 1.2.1.20). Catalysed by succinate-semialdehyde dehydrogenase / glutarate-semialdehyde dehydrogenase: gabD1, gabD2.
- Glutaryl-CoA <=> Crotonoyl-CoA. Glutaryl-CoA + Electron-transferring flavoprotein <=> Crotonoyl-CoA + Reduced electron-transferring flavoprotein + CO2 (R02488, EC 1.3.8.6). Catalysed by glutaryl-CoA dehydrogenase: fadE7 (MMARE11_06470).
- L-2-Aminoadipate 6-semialdehyde <=> L-2-Aminoadipate (R13037). Catalysed by L-aminoadipate-semialdehyde dehydrogenase: pcd (MMARE11_12080).
- D-Glycerate <=> 2-Phospho-D-glycerate. D-Glycerate + ATP <=> 2-Phospho-D-glycerate + ADP (R08572, EC 2.7.1.165). Catalysed by glycerate 2-kinase: MMARE11_31510.
- 3-Ketoglutaryl-[acp] methyl ester <=> 3-Hydroxyglutaryl-[acp] methyl ester. 3-Ketoglutaryl-[acp] methyl ester + NADPH + H+ <=> 3-Hydroxyglutaryl-[acp] methyl ester + NADP+ (R10116, EC 1.1.1.100). Catalysed by 3-oxoacyl-[acyl-carrier protein] reductase: MMARE11_02760, fabG4, MMARE11_14810, MMARE11_25540, MMARE11_32840, fab, MMARE11_45840, MMARE11_48630, MMARE11_51050.
- 3-Ketopimeloyl-[acp] methyl ester <=> 3-Hydroxypimeloyl-[acp] methyl ester. 3-Ketopimeloyl-[acp] methyl ester + NADPH + H+ <=> 3-Hydroxypimeloyl-[acp] methyl ester + NADP+ (R10120, EC 1.1.1.100). Catalysed by 3-oxoacyl-[acyl-carrier protein] reductase: MMARE11_02760, fabG4, MMARE11_14810, MMARE11_25540, MMARE11_32840, fab, MMARE11_45840, MMARE11_48630, MMARE11_51050.
- alpha-D-Sedoheptulopyranose 7-phosphate <=> 2-epi-5-epi-Valiolone. alpha-D-Sedoheptulopyranose 7-phosphate <=> 2-epi-5-epi-Valiolone + Orthophosphate (R10937, EC 4.2.3.152). Catalysed by 2-epi-5-epi-valiolone synthase: aroB_1 (MMARE11_05350).
- 5-epi-Valiolone 7-phosphate <=> 5-epi-Valiolol 7-phosphate. 5-epi-Valiolone 7-phosphate + NADH + H+ <=> 5-epi-Valiolol 7-phosphate + NAD+ (R11243, EC 1.1.1.-). Catalysed by 2-epi-valiolone-7-phosphate 1-reductase: MMARE11_05390.
- 5-epi-Valiolol 7-phosphate <=> 1-epi-Valienol 7-phosphate (R11244). Catalysed by cyclitol oxidoreductase: MMARE11_05360.
- Guanosine <=> alpha-D-Ribose 1-phosphate. Guanosine + Orthophosphate <=> Guanine + alpha-D-Ribose 1-phosphate (R02147, EC 2.4.2.1). Catalysed by purine-nucleoside phosphorylase: deoD; purine-nucleoside/S-methyl-5'-thioadenosine phosphorylase / adenosine deaminase: yfiH.
- D-Ribulose 1-phosphate <=> Glycerone phosphate. D-Ribulose 1-phosphate <=> Glycerone phosphate + Glycolaldehyde (R12696, EC 4.1.2.17). Catalysed by L-fuculose-phosphate aldolase: fucA (MMARE11_10210), MMARE11_20750.
- 2-Methoxy-6-all-trans-polyprenyl-1,4-benzoquinol <=> 5-Methoxy-2-methyl-3-(all-trans-polyprenyl)benzene-1,4-diol. S-Adenosyl-L-methionine + 2-Methoxy-6-all-trans-polyprenyl-1,4-benzoquinol <=> S-Adenosyl-L-homocysteine + 5-Methoxy-2-methyl-3-(all-trans-polyprenyl)benzene-1,4-diol (R09737, EC 2.1.1.201). Catalysed by demethylmenaquinone methyltransferase / 2-methoxy-6-polyprenyl-1,4-benzoquinol methylase: menH.
- UDP-glucose <=> UDP-glucuronate. UDP-glucose + H2O + 2 NAD+ <=> UDP-glucuronate + 2 NADH + 2 H+ (R00286, EC 1.1.1.22). Catalysed by UDPglucose 6-dehydrogenase: udgA (MMARE11_05620), MMARE11_15340.
- D-Xylulose <=> D-Xylulose 5-phosphate. ATP + D-Xylulose <=> ADP + D-Xylulose 5-phosphate (R01639, EC 2.7.1.17). Catalysed by xylulokinase: xylB (MMARE11_10230).
- trans-2,3-Dihydroxycinnamate <=> 2-Hydroxy-6-ketononatrienedioate. trans-2,3-Dihydroxycinnamate + Oxygen <=> 2-Hydroxy-6-ketononatrienedioate (R06788, EC 1.13.11.16). Catalysed by 2,3-dihydroxyphenylpropionate 1,2-dioxygenase: mhpB (MMARE11_46050).
- 5-Carboxy-2-pentenoyl-CoA <=> (3S)-3-Hydroxyadipyl-CoA. 5-Carboxy-2-pentenoyl-CoA + H2O <=> (3S)-3-Hydroxyadipyl-CoA (R06942, EC 4.2.1.17). Catalysed by enoyl-CoA hydratase: echA17, echA12, echA8; 3-hydroxyacyl-CoA dehydrogenase / enoyl-CoA hydratase / 3-hydroxybutyryl-CoA epimerase: fadB.
- (3S)-3-Hydroxyadipyl-CoA <=> 3-Oxoadipyl-CoA. (3S)-3-Hydroxyadipyl-CoA + NAD+ <=> 3-Oxoadipyl-CoA + NADH + H+ (R06941, EC 1.1.1.157, 1.1.1.35). Catalysed by 3-hydroxybutyryl-CoA dehydrogenase: fadB2 (MMARE11_07430), fadB3 (MMARE11_12880); 3-hydroxyacyl-CoA dehydrogenase / enoyl-CoA hydratase / 3-hydroxybutyryl-CoA epimerase: fadB.
- 3-Oxoadipyl-CoA <=> Succinyl-CoA. Succinyl-CoA + Acetyl-CoA <=> CoA + 3-Oxoadipyl-CoA (R00829, EC 2.3.1.16). Catalysed by acetyl-CoA acyltransferase: fadA5, fadA6_1, ltp1_1, fadA6_4, ltp1, fadA6_3, fadA6_2.
- Pyruvate <=> L-Alanine. L-Alanine + 2-Oxoglutarate <=> Pyruvate + L-Glutamate (R00258, EC 2.6.1.2). Catalysed by alanine-synthesizing transaminase: MMARE11_05680.
- (6Z,9Z,12Z,15Z,18Z,21Z)-Tetracosahexaenoyl-CoA => (2E,6Z,9Z,12Z,15Z,18Z,21Z)-Tetracosaheptaenoyl-CoA. (6Z,9Z,12Z,15Z,18Z,21Z)-Tetracosahexaenoyl-CoA + Oxygen <=> (2E,6Z,9Z,12Z,15Z,18Z,21Z)-Tetracosaheptaenoyl-CoA + Hydrogen peroxide (R07934, EC 1.3.3.6). Catalysed by acyl-CoA oxidase: MMARE11_35380.
- (6Z,9Z,12Z,15Z,18Z)-Tetracosapentaenoyl-CoA => (2E,6Z,9Z,12Z,15Z,18Z)-Tetracosahexaenoyl-CoA. (6Z,9Z,12Z,15Z,18Z)-Tetracosapentaenoyl-CoA + Oxygen <=> (2E,6Z,9Z,12Z,15Z,18Z)-Tetracosahexaenoyl-CoA + Hydrogen peroxide (R07950, EC 1.3.3.6). Catalysed by acyl-CoA oxidase: MMARE11_35380.
- Indoleglycerol phosphate <=> Indole. Indoleglycerol phosphate <=> Indole + D-Glyceraldehyde 3-phosphate (R02340, EC 4.2.1.20). Catalysed by tryptophan synthase alpha chain: trpA; tryptophan synthase beta chain: trpB.
- Acetate <=> Acetyl-CoA. ATP + Acetate + CoA <=> AMP + Diphosphate + Acetyl-CoA (R00235, EC 6.2.1.1). Catalysed by acetyl-CoA synthetase: acs_1 (MMARE11_34000), acs (MMARE11_49790).
- 2-Oxo-3-hydroxy-4-phosphobutanoate <=> O-Phospho-4-hydroxy-L-threonine. O-Phospho-4-hydroxy-L-threonine + 2-Oxoglutarate <=> 2-Oxo-3-hydroxy-4-phosphobutanoate + L-Glutamate (R05085, EC 2.6.1.52). Catalysed by phosphoserine aminotransferase: serC.
- Pyridoxine phosphate <=> Pyridoxal phosphate. Pyridoxine phosphate + Oxygen <=> Hydrogen peroxide + Pyridoxal phosphate (R00278, EC 1.4.3.5). Catalysed by pyridoxamine 5'-phosphate oxidase: pdxH (MMARE11_44670).
- L-4-Hydroxyphenylglycine + L-Arginine + L-Serine <=> Nocardicin G. 5 ATP + 3 L-4-Hydroxyphenylglycine + L-Arginine + L-Serine + H2O <=> 5 AMP + 5 Diphosphate + Nocardicin G + L-4-Hydroxyphenylglycyl-L-arginine (R10880). Catalysed by MbtH protein: mbtH_1 (MMARE11_36030).
- 17alpha-Hydroxyprogesterone <=> 5alpha-Pregnan-17alpha-ol-3,20-dione. 5alpha-Pregnan-17alpha-ol-3,20-dione + NADP+ <=> 17alpha-Hydroxyprogesterone + NADPH + H+ (R13215, EC 1.3.1.22). Catalysed by 3-oxo-5-alpha-steroid 4-dehydrogenase 1: MMARE11_24640.
- 2-trans,6-trans-Farnesal <=> Farnesoic acid. 2-trans,6-trans-Farnesal + NAD+ + H2O <=> Farnesoic acid + NADH + H+ (R08146, EC 1.2.1.3). Catalysed by aldehyde dehydrogenase (NAD+): MMARE11_03290, MMARE11_04340, MMARE11_27950, MMARE11_37720, aldA_1, aldA_2, MMARE11_45410, aldA.
- 5-Amino-6-(1-D-ribitylamino)uracil <=> 5-Amino-5-(4-hydroxybenzyl)-6-(D-ribitylimino)-5,6-dihydrouracil. 5-Amino-6-(1-D-ribitylamino)uracil + L-Tyrosine + S-Adenosyl-L-methionine <=> 5-Amino-5-(4-hydroxybenzyl)-6-(D-ribitylimino)-5,6-dihydrouracil + Iminoglycine + L-Methionine + 5'-Deoxyadenosine (R12161, EC 2.5.1.147). Catalysed by FO synthase: fbiC (MMARE11_40940).
- 5-Amino-5-(4-hydroxybenzyl)-6-(D-ribitylimino)-5,6-dihydrouracil <=> 7,8-Didemethyl-8-hydroxy-5-deazariboflavin. 5-Amino-5-(4-hydroxybenzyl)-6-(D-ribitylimino)-5,6-dihydrouracil + S-Adenosyl-L-methionine <=> 7,8-Didemethyl-8-hydroxy-5-deazariboflavin + Ammonia + L-Methionine + 5'-Deoxyadenosine (R12162, EC 4.3.1.32). Catalysed by FO synthase: fbiC.
- (2S)-Lactyl-2-diphospho-5'-guanosine + 7,8-Didemethyl-8-hydroxy-5-deazariboflavin <=> Coenzyme F420-0. 7,8-Didemethyl-8-hydroxy-5-deazariboflavin + (2S)-Lactyl-2-diphospho-5'-guanosine <=> Coenzyme F420-0 + GMP (R09398, EC 2.7.8.28). Catalysed by LPPG:FO 2-phospho-L-lactate transferase: fbiA (MMARE11_12470).
- Coenzyme F420-0 <=> Coenzyme F420-1. Coenzyme F420-0 + GTP + L-Glutamate <=> Coenzyme F420-1 + GDP + Orthophosphate (R09399, EC 6.3.2.31). Catalysed by dehydro coenzyme F420 reductase / coenzyme F420-0:L-glutamate ligase / coenzyme F420-1:gamma-L-glutamate ligase: fbiB (MMARE11_12460).
- Coenzyme F420-1 <=> Coenzyme F420. Coenzyme F420-1 + GTP + L-Glutamate <=> Coenzyme F420 + GDP + Orthophosphate (R09400, EC 6.3.2.34). Catalysed by dehydro coenzyme F420 reductase / coenzyme F420-0:L-glutamate ligase / coenzyme F420-1:gamma-L-glutamate ligase: fbiB.
- Maleic acid <=> Fumarate (R01087, EC 5.2.1.1). Catalysed by maleate isomerase: MMARE11_33041.
- L-Threonine <=> 2-Oxobutanoate. L-Threonine <=> 2-Oxobutanoate + Ammonia (R00996, EC 4.3.1.19). Catalysed by threonine dehydratase: ilvA.
- S-Adenosyl-L-homocysteine <=> S-Ribosyl-L-homocysteine. S-Adenosyl-L-homocysteine + H2O <=> S-Ribosyl-L-homocysteine + Adenine (R00194, EC 3.2.2.9). Catalysed by adenosylhomocysteine nucleosidase: mtn.
- (2R)-3-Sulfolactate <=> 3-Sulfopyruvate. (2R)-3-Sulfolactate + NAD+ <=> 3-Sulfopyruvate + NADH + H+ (R07136, EC 1.1.1.37). Catalysed by malate dehydrogenase: mdh.
- L-Aspartate 4-semialdehyde <=> L-2,4-Diaminobutanoate. L-Glutamate + L-Aspartate 4-semialdehyde <=> 2-Oxoglutarate + L-2,4-Diaminobutanoate (R06977, EC 2.6.1.76). Catalysed by diaminobutyrate-2-oxoglutarate transaminase: gabT_2 (MMARE11_01530).
- Sedoheptulose 7-phosphate <=> D-glycero-beta-D-manno-Heptose 7-phosphate (R05645, EC 5.3.1.28). Catalysed by D-sedoheptulose 7-phosphate isomerase: MMARE11_17880.
- L-Tyrosine <=> 3-(4-Hydroxyphenyl)pyruvate. L-Tyrosine + 2-Oxoglutarate <=> 3-(4-Hydroxyphenyl)pyruvate + L-Glutamate (R00734, EC 2.6.1.9). Catalysed by histidinol-phosphate aminotransferase: hisC1, cobC, hisC2.
- Homogentisate <=> 4-Maleylacetoacetate. Homogentisate + Oxygen <=> 4-Maleylacetoacetate (R02519, EC 1.13.11.5). Catalysed by homogentisate 1,2-dioxygenase: MMARE11_13960.
- Propanoyl-CoA <=> Propenoyl-CoA. Propanoyl-CoA + Oxygen <=> Propenoyl-CoA + Hydrogen peroxide (R12356, EC 1.3.3.6). Catalysed by acyl-CoA oxidase: MMARE11_35380.
- 3-Oxopropanoate <=> Acetyl-CoA. 3-Oxopropanoate + CoA + NAD+ <=> Acetyl-CoA + CO2 + NADH + H+ (R00705, EC 1.2.1.18, 1.2.1.27). Catalysed by malonate-semialdehyde dehydrogenase (acetylating) / methylmalonate-semialdehyde dehydrogenase: mmsA (MMARE11_10360).
- 3-Oxopropanoate <=> Acetyl-CoA. 3-Oxopropanoate + CoA + NADP+ <=> Acetyl-CoA + CO2 + NADPH + H+ (R00706, EC 1.2.1.18). Catalysed by malonate-semialdehyde dehydrogenase (acetylating) / methylmalonate-semialdehyde dehydrogenase: mmsA.
- O-Phospho-L-homoserine <=> L-Threonine. O-Phospho-L-homoserine + H2O <=> L-Threonine + Orthophosphate (R01466, EC 4.2.3.1). Catalysed by threonine synthase: thrC (MMARE11_39120).
- N-Acylsphingosine <=> Sphingosine. N-Acylsphingosine + H2O <=> Fatty acid + Sphingosine (R01494, EC 3.5.1.23). Catalysed by neutral ceramidase: MMARE11_09490.
- 2-Hydroxycyclohexane-1-carbonyl-CoA <=> 2-Oxocyclohexane-1-carbonyl-CoA. 2-Hydroxycyclohexane-1-carbonyl-CoA + NAD+ <=> 2-Oxocyclohexane-1-carbonyl-CoA + NADH + H+ (R05582, EC 1.1.1.-). Catalysed by 2-hydroxycyclohexanecarboxyl-CoA dehydrogenase: MMARE11_45420.
- 8-Amino-7-(carboxyamino)nonanoate <=> Dethiobiotin. 8-Amino-7-(carboxyamino)nonanoate + ATP <=> Dethiobiotin + ADP + Orthophosphate (R12934, EC 6.3.3.3). Catalysed by dethiobiotin synthetase: bioD.
- Testosterone <=> Dihydrotestosterone. Dihydrotestosterone + NADP+ <=> Testosterone + NADPH + H+ (R02497, EC 1.3.1.22). Catalysed by 3-oxo-5-alpha-steroid 4-dehydrogenase 1: MMARE11_24640.
- 1D-myo-Inositol 3-phosphate <=> myo-Inositol. 1D-myo-Inositol 3-phosphate + H2O <=> myo-Inositol + Orthophosphate (R01187, EC 3.1.3.25). Catalysed by myo-inositol-1(or 4)-monophosphatase: suhB (MMARE11_19370), impA (MMARE11_23230).
- 2-Oxo-2,3-dihydrofuran-5-acetate <=> 3-Oxoadipate. 2-Oxo-2,3-dihydrofuran-5-acetate + H2O <=> 3-Oxoadipate (R02991, EC 3.1.1.24). Catalysed by 3-oxoadipate enol-lactonase: MMARE11_00790.
- sn-Glycerol 3-phosphate <=> 1-Acyl-sn-glycerol 3-phosphate. sn-Glycerol 3-phosphate + Acyl-CoA <=> 1-Acyl-sn-glycerol 3-phosphate + CoA (R00851, EC 2.3.1.15). Catalysed by glycerol-3-phosphate O-acyltransferase: plsB1 (MMARE11_22930), plsB2 (MMARE11_37170).
- 1-Acyl-sn-glycerol 3-phosphate <=> Phosphatidate. Phosphatidate + CoA <=> 1-Acyl-sn-glycerol 3-phosphate + Acyl-CoA (R02241, EC 2.3.1.51). Catalysed by 1-acyl-sn-glycerol-3-phosphate acyltransferase: MMARE11_31270.
- 1,2-Diacyl-sn-glycerol <=> Triacylglycerol. Triacylglycerol + CoA <=> 1,2-Diacyl-sn-glycerol + Acyl-CoA (R02251, EC 2.3.1.20). Catalysed by wax synthase / diacylglycerol O-acyltransferase: MMARE11_04260, MMARE11_04860, MMARE11_11170, MMARE11_12770, MMARE11_14320, MMARE11_15220, MMARE11_17360, MMARE11_20160, MMARE11_21530, MMARE11_25180, MMARE11_25190, MMARE11_25550, MMARE11_32000, MMARE11_32300, MMARE11_32310, MMARE11_33130, MMARE11_33390, MMARE11_3381, MMARE11_37190, MMARE11_47650, MMARE11_50880, MMARE11_50950; diacylglycerol O-acyltransferase / trehalose O-mycolyltransferase / mycolyltransferase Ag85: fbpC, fbpB, fbpC_2, fbpA.
- 2,5-Dioxopentanoate <=> 2-Oxoglutarate. 2,5-Dioxopentanoate + NADP+ + H2O <=> 2-Oxoglutarate + NADPH + H+ (R00264, EC 1.2.1.3). Catalysed by aldehyde dehydrogenase (NAD+): MMARE11_03290, MMARE11_04340, MMARE11_27950, MMARE11_37720, aldA_1, aldA_2, MMARE11_45410, aldA.
- Sedoheptulose 7-phosphate <=> D-glycero-alpha-D-manno-Heptose 7-phosphate (R09769, EC 5.3.1.28). Catalysed by D-sedoheptulose 7-phosphate isomerase: MMARE11_17880.
- dTDP-4-oxo-6-deoxy-D-glucose <=> dTDP-4-amino-4,6-dideoxy-D-galactose. dTDP-4-amino-4,6-dideoxy-D-galactose + 2-Oxoglutarate <=> dTDP-4-oxo-6-deoxy-D-glucose + L-Glutamate (R04438, EC 2.6.1.59). Catalysed by dTDP-4-amino-4,6-dideoxygalactose transaminase: wecE (MMARE11_22420).
- Prephenate <=> Phenylpyruvate. Prephenate <=> Phenylpyruvate + H2O + CO2 (R01373, EC 4.2.1.51). Catalysed by prephenate dehydratase: pheA (MMARE11_52110).
- Phenylpyruvate <=> L-Phenylalanine. L-Phenylalanine + 2-Oxoglutarate <=> Phenylpyruvate + L-Glutamate (R00694, EC 2.6.1.9). Catalysed by histidinol-phosphate aminotransferase: hisC1, cobC, hisC2.
- Prephenate <=> 3-(4-Hydroxyphenyl)pyruvate. Prephenate + NAD+ <=> 3-(4-Hydroxyphenyl)pyruvate + CO2 + NADH + H+ (R01728, EC 1.3.1.12). Catalysed by prephenate dehydrogenase: tyrA (MMARE11_51140).
- L-Arogenate <=> L-Phenylalanine. L-Arogenate <=> L-Phenylalanine + H2O + CO2 (R00691, EC 4.2.1.51). Catalysed by prephenate dehydratase: pheA.
- L-Glutamate 5-semialdehyde <=> L-Glutamate. L-Glutamate 5-semialdehyde + NADP+ + H2O <=> L-Glutamate + NADPH + H+ (R13148, EC 1.2.1.88). Catalysed by 1-pyrroline-5-carboxylate dehydrogenase: rocA (MMARE11_40660).
- Nitrite <=> Ammonia. Ammonia + 3 NAD+ + 2 H2O <=> Nitrite + 3 NADH + 3 H+ (R00787, EC 1.7.1.15). Catalysed by nitrite reductase (NADH) large subunit: nirB (MMARE11_04730); nitrite reductase (NADH) small subunit: nirD (MMARE11_04740).
- UDP-N-acetyl-D-mannosamine <=> UDP-N-acetyl-D-mannosaminouronate. UDP-N-acetyl-D-mannosamine + 2 NAD+ + H2O <=> UDP-N-acetyl-D-mannosaminouronate + 2 NADH + 2 H+ (R03317, EC 1.1.1.336). Catalysed by UDP-N-acetyl-D-mannosaminuronic acid dehydrogenase: udgL (MMARE11_22310).
- UDP-alpha-D-galactose <=> UDP-alpha-D-galactofuranose (R00505, EC 5.4.99.9). Catalysed by UDP-galactopyranose mutase: glf (MMARE11_51940).
- Hexadecanoic acid <=> Palmitoyl-CoA. ATP + Hexadecanoic acid + CoA <=> AMP + Palmitoyl-CoA + Diphosphate (R01280, EC 6.2.1.3). Catalysed by long-chain-fatty-acid---CoA ligase: MMARE11_15230, fadD11_1 (MMARE11_20140), fadD15 (MMARE11_31320), MMARE11_46230, fadD15_1 (MMARE11_50920); long-chain-fatty-acid---CoA ligase: fadD13 (MMARE11_25170).
- Ubiquinone + NADH + H+ => Ubiquinol + NAD+. Ubiquinone + NADH + H+ + 4 H+ <=> Ubiquinol + NAD+ + 4 H+ (R11945, EC 7.1.1.2). Catalysed by NADH-quinone oxidoreductase subunit A: nuoA (MMARE11_13830); NADH-quinone oxidoreductase subunit B: nuoB (MMARE11_13820); NADH-quinone oxidoreductase subunit C: nuoC (MMARE11_13810); NADH-quinone oxidoreductase subunit D: nuoD (MMARE11_13800); NADH-quinone oxidoreductase subunit E: nuoE (MMARE11_13790); NADH-quinone oxidoreductase subunit F: nuoF (MMARE11_13780); NADH-quinone oxidoreductase subunit G: nuoG (MMARE11_13770); NADH-quinone oxidoreductase subunit H: nuoH (MMARE11_13760); NADH-quinone oxidoreductase subunit I: nuoI (MMARE11_13750); NADH-quinone oxidoreductase subunit J: nuoJ (MMARE11_13740); NADH-quinone oxidoreductase subunit K: nuoK (MMARE11_13730); NADH-quinone oxidoreductase subunit L: nuoL (MMARE11_13720); NADH-quinone oxidoreductase subunit M: nuoM (MMARE11_13710); NADH-quinone oxidoreductase subunit N: nuoN (MMARE11_13700).
- D-Ribose 5-phosphate <=> 5-Phospho-alpha-D-ribose 1-diphosphate. ATP + D-Ribose 5-phosphate <=> AMP + 5-Phospho-alpha-D-ribose 1-diphosphate (R01049, EC 2.7.6.1). Catalysed by ribose-phosphate pyrophosphokinase: prsA (MMARE11_42830).
- D-Ribose 5-phosphate + D-Glyceraldehyde 3-phosphate + L-Glutamine <=> Pyridoxal phosphate. D-Ribose 5-phosphate + D-Glyceraldehyde 3-phosphate + L-Glutamine <=> Pyridoxal phosphate + L-Glutamate + 3 H2O + Orthophosphate (R10089, EC 4.3.3.6). Catalysed by pyridoxal 5'-phosphate synthase pdxS subunit: snzP (MMARE11_20370); pyridoxal 5'-phosphate synthase pdxT subunit: snoP (MMARE11_20390).
- 2-Oxoadipate <=> Glutaryl-CoA. 2-Oxoadipate + CoA + NAD+ <=> Glutaryl-CoA + CO2 + NADH + H+ (R01933, EC 1.2.1.-). Catalysed by dihydrolipoyl dehydrogenase: lpd.
- Malonyl-[acyl-carrier protein] + Hexadecanoyl-[acp] <=> 3-Oxostearoyl-[acp]. Hexadecanoyl-[acp] + Malonyl-[acyl-carrier protein] <=> 3-Oxostearoyl-[acp] + Acyl-carrier protein + CO2 (R07762, EC 2.3.1.-). Catalysed by fatty acid synthase, bacteria type: fas.
- 3-Oxostearoyl-[acp] <=> (3R)-3-Hydroxyoctadecanoyl-[acyl-carrier protein]. 3-Oxostearoyl-[acp] + NADPH + H+ <=> (3R)-3-Hydroxyoctadecanoyl-[acyl-carrier protein] + NADP+ (R07763, EC 1.1.1.100, 2.3.1.-). Catalysed by 3-oxoacyl-[acyl-carrier protein] reductase: MMARE11_02760, fabG4, MMARE11_14810, MMARE11_25540, MMARE11_32840, fab, MMARE11_45840, MMARE11_48630, MMARE11_51050; fatty acid synthase, bacteria type: fas.
- (3R)-3-Hydroxyoctadecanoyl-[acyl-carrier protein] <=> (2E)-Octadecenoyl-[acp]. (3R)-3-Hydroxyoctadecanoyl-[acyl-carrier protein] <=> (2E)-Octadecenoyl-[acp] + H2O (R07764, EC 2.3.1.-). Catalysed by fatty acid synthase, bacteria type: fas.
- (2E)-Octadecenoyl-[acp] <=> Octadecanoyl-[acyl-carrier protein]. (2E)-Octadecenoyl-[acp] + NADH + H+ <=> Octadecanoyl-[acyl-carrier protein] + NAD+ (R07765, EC 2.3.1.-). Catalysed by fatty acid synthase, bacteria type: fas.
- Retinol <=> Retinal. Retinol + NAD+ <=> Retinal + NADH + H+ (R02124, EC 1.1.1.1). Catalysed by S-(hydroxymethyl)glutathione dehydrogenase / alcohol dehydrogenase: adhB (MMARE11_47450); alcohol dehydrogenase, propanol-preferring: adhA (MMARE11_26600), adhX (MMARE11_47210).
- CoA <=> Acyl-carrier protein. CoA + Apo-[acyl-carrier protein] <=> Adenosine 3',5'-bisphosphate + Acyl-carrier protein (R01625, EC 2.7.8.7). Catalysed by holo-[acyl-carrier protein] synthase: acpS (MMARE11_37680); enterobactin synthetase component D / holo-[acyl-carrier protein] synthase: pptII (MMARE11_18440).
- Pantetheine 4'-phosphate <=> Dephospho-CoA. Dephospho-CoA + H2O <=> Pantetheine 4'-phosphate + AMP (R03036, EC 3.6.1.9). Catalysed by nucleoside triphosphate diphosphatase: MMARE11_14730, MMARE11_42790.
- Hexadecanoyl-[acp] <=> Hexadecenoyl-[acyl-carrier protein]. Hexadecanoyl-[acp] + 2 Reduced ferredoxin + Oxygen + 2 H+ <=> Hexadecenoyl-[acyl-carrier protein] + 2 Oxidized ferredoxin + 2 H2O (R08161, EC 1.14.19.2). Catalysed by acyl-[acyl-carrier protein] desaturase: desA1_1 (MMARE11_36110), desA1 (MMARE11_46640); acyl-[acyl-carrier protein] desaturase: desA2 (MMARE11_41940).
- Hexadecanoyl-[acp] <=> Palmitoyl-CoA. Hexadecanoyl-[acp] + CoA <=> Palmitoyl-CoA + Acyl-carrier protein (R10700, EC 2.3.1.-). Catalysed by fatty acid synthase, bacteria type: fas.
- Acetoacetyl-CoA <=> Acetoacetate. Succinyl-CoA + Acetoacetate <=> Succinate + Acetoacetyl-CoA (R00410, EC 2.8.3.5). Catalysed by 3-oxoacid CoA-transferase subunit A: scoA (MMARE11_37370); 3-oxoacid CoA-transferase subunit B: scoB (MMARE11_37360).
- Acetoacetyl-CoA <=> (S)-3-Hydroxybutanoyl-CoA. (S)-3-Hydroxybutanoyl-CoA + NADP+ <=> Acetoacetyl-CoA + NADPH + H+ (R01976, EC 1.1.1.157). Catalysed by 3-hydroxybutyryl-CoA dehydrogenase: fadB2, fadB3.
- (S)-3-Hydroxybutanoyl-CoA <=> (R)-3-Hydroxybutanoyl-CoA (R03276, EC 5.1.2.3). Catalysed by 3-hydroxyacyl-CoA dehydrogenase / enoyl-CoA hydratase / 3-hydroxybutyryl-CoA epimerase: fadB.
- 3-Oxopropanoate <=> beta-Alanine. beta-Alanine + 2-Oxoglutarate <=> 3-Oxopropanoate + L-Glutamate (R00908, EC 2.6.1.19). Catalysed by 4-aminobutyrate aminotransferase / (S)-3-amino-2-methylpropionate transaminase / 5-aminovalerate transaminase: gabT.
- Propanoyl-CoA <=> Propanoyl phosphate. Propanoyl-CoA + Orthophosphate <=> Propanoyl phosphate + CoA (R00921, EC 2.3.1.8). Catalysed by phosphate acetyltransferase: pta.
- Propanoyl-CoA <=> 2-Methylacetoacetyl-CoA. Propanoyl-CoA + Acetyl-CoA <=> CoA + 2-Methylacetoacetyl-CoA (R00927, EC 2.3.1.16). Catalysed by acetyl-CoA acyltransferase: fadA5, fadA6_1, ltp1_1, fadA6_4, ltp1, fadA6_3, fadA6_2.
- Propanoyl-CoA <=> Enzyme N6-(S-propyldihydrolipoyl)lysine. Propanoyl-CoA + Enzyme N6-(dihydrolipoyl)lysine <=> CoA + Enzyme N6-(S-propyldihydrolipoyl)lysine (R10998, EC 2.3.1.168). Catalysed by 2-oxoisovalerate dehydrogenase E2 component (dihydrolipoyl transacylase): pdhC.
- 2,5-Dichloro-4-oxohex-2-enedioate <=> 2,5-Dichloro-carboxymethylenebut-2-en-4-olide. 2,5-Dichloro-carboxymethylenebut-2-en-4-olide + H2O <=> 2,5-Dichloro-4-oxohex-2-enedioate (R06835, EC 3.1.1.45). Catalysed by carboxymethylenebutenolidase: MMARE11_18790, MMARE11_29550, MMARE11_34690.
